One subsystem of 455432.5 (emmamglass/ProbioticsAndWomensHealth), a genome-scale metabolic model of Nocardia terpenica: 6 reactions and 19 genes.
The model file names no subsystems; reactions are grouped by the subsystem or pathway that their identifiers have in BiGG, VMH, KEGG or MetaCyc, so a group may be only a fragment of its pathway.
The model names genes by KEGG entries, such as hmo:HM1_1592. These are probably homologs, not this organism's own genes.

- UDP-N-acetylmuramoyl-L-alanyl-D-glutamyl-L-lysine + ATP + Ala-Ala <=> UDP-N-acetylmuramoyl-L-alanyl-D-glutamyl-L-lysyl-D-alanyl-D-alanine + ADP + Phosphate + H+ in the cytosol. Udp-N-Acetylmuramoyl-L-Alanyl-D-Glutamyl-L-Lysine:Alanyl-D-Alanine Ligase (Adp-Forming) (EC 6.3.2.10), encoded by hmo:HM1_1592 or slac:SKTS_14590 or ntp:CRH09_12655 or mmc:Mmcs_4665 or halk:CUU95_12670.
- Bactoprenyl diphosphate + H2O => Undecaprenylphosphate + Phosphate + 2 H+ in the cytosol. Undecaprenyl-diphosphate phosphohydrolase (EC 3.6.1.27), encoded by asla:NCTC11923_00746 or ntp:CRH09_28605 or cmb:CSW64_04910 or psed:DM292_00360 or clj:CLJU_c32240 or roo:G5S37_17315 or cthd:CDO33_09750 or kqv:B8P98_06240.
- UDPMurAc(oyl-L-Ala-D-gamma-Glu-L-Lys-D-Ala-D-Ala) + Undecaprenylphosphate <=> MurAc(oyl-L-Ala-D-gamma-Glu-L-Lys-D-Ala-D-Ala)-diphospho- undecaprenol + UMP in the cytosol. Udpmurac(Oyl-L-Ala-D-Gamma-Glu-L-Lys-D-Ala-D-Ala):Undecaprenyl-Phosphate Phospho-N-Acetylmuramoyl-Pentapeptide-Transferase (EC 2.7.8.13), encoded by ntp:CRH09_21980 or ntp:CRH09_12660.
- Undecaprenylphosphate + UDP-N-acetylmuramoyl-L-alanyl-D-glutamyl-6-carboxy-L-lysyl-D-alanyl- D-alanine <=> UMP + Undecaprenyl-diphospho-N-acetylmuramoyl-L-alanyl-D-glutamyl-meso-2-6-diaminopimeloyl-D-alanyl-D-alanine in the cytosol. Udp-N-Acetylmuramoyl-L-Alanyl-Gamma-D-Glutamyl-Meso-2,6-Diaminopimeloyl-D-Alanyl-D-Alanine:Undecaprenyl-Phosphate Phospho-N-Acetylmuramoyl-Pentapeptide-Transferase (EC 2.7.8.13), encoded by ntp:CRH09_21980 or ntp:CRH09_12660.
- Undecaprenyl-diphospho-N-acetylmuramoyl-L-alanyl-D-glutamyl-meso-2-6-diaminopimeloyl-D-alanyl-D-alanine + UDP-N-acetylglucosamine <=> Undecaprenyl-diphospho-N-acetylmuramoyl--N-acetylglucosamine-L-ala-D-glu-meso-2-6-diaminopimeloyl-D-ala-D-ala + UDP in the cytosol. Udp-N-Acetyl-D-Glucosamine:Undecaprenyl-Diphospho-N-Acetylmuramoyl-L-Alanyl-Gamma-D-Glutamyl-Meso-2,6-Diaminopimeloyl-D-Alanyl-D-Alanine 4-Beta-N-Acetylglucosaminlytransferase (EC 2.4.1.227), encoded by ntp:CRH09_30830 or ntp:CRH09_20425 or ntp:CRH09_12675 or lxy:O159_16300.
- MurAc(oyl-L-Ala-D-gamma-Glu-L-Lys-D-Ala-D-Ala)-diphospho- undecaprenol + UDP-N-acetylglucosamine <=> Undecaprenyl-diphospho-N-acetylmuramoyl-(N-acetylglucosamine)-L-alanyl-gamma-D-glutamyl-L-lysyl-D-alanyl-D-alanine + UDP in the cytosol. Udp-N-Acetyl-D-Glucosamine:N-Acetyl-Alpha-D-Muramyl(Oyl-L-Ala-Gamma-D-Glu-L-Lys-D-Ala-D-Ala)-Diphosphoundecaprenol 4-Beta-N-Acetylglucosaminlytransferase (EC 2.4.1.227), encoded by ntp:CRH09_30830 or ntp:CRH09_20425 or ntp:CRH09_12675 or lxy:O159_16300.

Subsystem: Peptidoglycan biosynthesis